Terpenoid backbone biosynthesis in an organism or community that the file does not name
Subsystem of gapfilled_cpd10515_c0 (C-CoMP-STC/GEM-mit1002), a genome-scale metabolic model of an organism or community that the file does not name. It holds 9 reactions and 9 genes.
The model file names no subsystems; reactions are grouped by the subsystem or pathway that their identifiers have in BiGG, VMH, KEGG or MetaCyc, so a group may be only a fragment of its pathway.

- NADP + 2-C-methyl-D-erythritol4-phosphate <=> NADPH + H+ + 1-deoxy-D-xylulose5-phosphate in the cytosol. 1-Deoxy-D-xylulose-5-phosphate isomeroreductase (EC 1.1.1.267), encoded by 984.
- 2 NADPH + 2 H+ + HMG-CoA => 2 NADP + CoA + Mevalonic acid in the cytosol. (R)-Mevalonate:NADP+ oxidoreductase (CoA acylating) (EC 1.1.1.34), encoded by 3531 or 776.
- NADH + H+ + 1-Hydroxy-2-methyl-2-butenyl 4-diphosphate => H2O + NAD + DMAPP in the cytosol. 1-hydroxy-2-methyl-2-(E)-butenyl 4-diphosphate reductase (dmpp) (EC 1.17.1.2), encoded by 2649.
- CTP + 2-C-methyl-D-erythritol4-phosphate => PPi + 4--cytidine5-diphospho-2-C-methyl-D-erythritol in the cytosol. CTP: 2-C-Methyl-D-erythritol 4-phosphate cytidylyltransferase (EC 2.7.7.60), encoded by 611.
- ATP + 4--cytidine5-diphospho-2-C-methyl-D-erythritol => ADP + H+ + 2-phospho-4--cytidine5-diphospho-2-C-methyl-D-erythritol in the cytosol. ATP:4-(Cytidine 5'-diphospho)-2-C-methyl-D-erythritol 2-phosphotransferase (EC 2.7.1.148), encoded by 1449.
- 2-phospho-4--cytidine5-diphospho-2-C-methyl-D-erythritol <=> CMP + 2-C-methyl-D-erythritol2-4-cyclodiphosphate in the cytosol. 2-Phospho-4-(cytidine 5'-diphospho)-2-C-methyl-D-erythritol CMP-lyase (cyclizing) (EC 4.6.1.12), encoded by 610.
- NADPH + H+ + 1-Hydroxy-2-methyl-2-butenyl 4-diphosphate => H2O + NADP + Isopentenyldiphosphate in the cytosol. isopentenyl-diphosphate:NAD(P)+ oxidoreductase (EC 1.17.1.2), encoded by 2649.
- Isopentenyldiphosphate + Geranyldiphosphate => PPi + H+ + Farnesyldiphosphate in the cytosol. Geranyl-diphosphate:isopentenyl-diphosphate geranyltrans-transferase (EC 2.5.1.10), encoded by 2602.
- 5 Isopentenyldiphosphate + Farnesyldiphosphate => 5 PPi + 5 H+ + Farnesylfarnesylgeraniol in the cytosol. (2E,6E)-farnesyl-diphosphate:isopentenyl-diphosphate farnesyltranstransferase (adding 5 isopentenyl units) (EC 2.5.1.90), encoded by 559.

Genes: 984, 3531, 776, 610, 1449, 2649, 611, 2602, 559